1496.5991.PATRIC.KEGGprot.bhi (csbl/cdifficile_diet_interactions): Fructose and mannose metabolism
Organism: an organism or community that the file does not name
19 reactions and 73 genes.
The model file names no subsystems; reactions are grouped by the subsystem or pathway that their identifiers have in BiGG, VMH, KEGG or MetaCyc, so a group may be only a fragment of its pathway.
The model names genes by KEGG entries, such as lca:LSEI_2776. These are probably homologs, not this organism's own genes.

- beta-D-Mannose + Protein N-pros-phosphohistidine <-> D-mannose-6-phosphate + Protein histidine in the cytosol. Protein-N(pai)-phosphohistidine:sugar N(pai)-phosphotransferase (EC 2.7.1.69), encoded by lca:LSEI_2776 or cdf:CD630_32770 or abae:CL176_08740 or tep:TepRe1_1697 or cdf:CD630_10740 or cdf:CD630_04910 or cdf:CD630_04930 or cdc:CD196_0451 or tto:Thethe_01739 or cdf:CD630_02840 or bcoa:BF29_3047 or cdf:CD630_32780 or lzh:D1B17_12095 or pdc:CDIF630_03350 or cdf:CD630_30700 or bcl:ABC4073 or lcs:LCBD_0389 or cdf:CD630_30690 or pdc:CDIF630_03351.
- D-mannose-6-phosphate <-> 6-O-phosphonato-beta-D-fructofuranose in the cytosol. D-mannose-6-phosphate aldose-ketose-isomerase (EC 5.3.1.8), encoded by cdf:CD630_24910 or pyn:PNA2_1456.
- PPi + 6-O-phosphonato-beta-D-fructofuranose <-> Phosphate + H+ + 1,6-di-O-phosphonato-beta-D-fructofuranose in the cytosol. Diphosphate:Beta-D-Fructose-6-Phosphate 1-Phosphotransferase (EC 2.7.1.90), encoded by cdf:CD630_31100.
- ATP + D-Fructose <-> ADP + H+ + 6-O-phosphonato-beta-D-fructofuranose in the cytosol. ATP:D-fructose 6-phosphotransferase (EC 2.7.1.1, 2.7.1.4), encoded by cdf:CD630_18060.
- NAD + D-mannitol-1-phosphate <-> NADH + H+ + 6-O-phosphonato-beta-D-fructofuranose in the cytosol. D-Mannitol-1-Phosphate:Nad+ 5-Oxidoreductase (EC 1.1.1.140), encoded by cdf:CD630_23310.
- D-Mannose1-phosphate <-> D-mannose-6-phosphate in the cytosol. D-Mannose 6-phosphate 1,6-phosphomutase (EC 5.4.2.8), encoded by lmf:LMOf2365_1901.
- D-Fructose + Protein N-pros-phosphohistidine <-> D-fructose-1-phosphate + Protein histidine in the cytosol. Protein-N(pai)-phosphohistidine:sugar N(pai)-phosphotransferase (EC 2.7.1.69), encoded by gwc:GWCH70_3394 or cdf:CD630_31340 or cdc:CD196_2867 or hli:HLI_15845 or cdf:CD630_30140 or lae:LBAT_0788 or cdf:CD630_25670 or pdc:CDIF630_03298 or cdf:CD630_25660 or cdc:CD196_2124 or cdc:CD196_2334 or cdf:CD630_02060 or roc:HF520_02025 or puf:UFO1_3332 or cdf:CD630_30150 or far:ABE41_017920 or bpu:BPUM_0217 or pdc:CDIF630_03417 or tep:TepRe1_2251.
- D-fructose-1-phosphate <-> D-Glyceraldehyde + Glycerone-phosphate in the cytosol. D-Fructose 1-phosphate D-glyceraldehyde-3-phosphate-lyase (EC 4.1.2.13), encoded by cdc:CD196_0388 or cdf:CD630_31350.
- L-Fuculose1-phosphate <-> Glycerone-phosphate + L-Lactaldehyde in the cytosol. L-Fuculose-1-Phosphate Lactaldehyde-Lyase (EC 4.1.2.17), encoded by cdf:CD630_00450 or cdf:CD630_22770.
- ATP + D-fructose-1-phosphate <-> ADP + H+ + D-fructose-1,6-bisphosphate in the cytosol. Fructose-1-Phosphate Kinase (EC 2.7.1.56), encoded by cdc:CD196_2125.
- D-Mannitol + Protein N-pros-phosphohistidine <-> 1-O-phosphonato-D-mannitol + Protein histidine in the cytosol. Protein-N(pai)-phosphohistidine:sugar N(pai)-phosphotransferase (EC 2.7.1.69), encoded by cdc:CD196_2177 or esx:ESOMN_v1c03080 or dat:HRM2_08670 or cdf:CD630_23320.
- Sorbitol + Protein N-pros-phosphohistidine <-> D-mannitol-1-phosphate + Protein histidine in the cytosol. Protein-N(pai)-phosphohistidine:sugar N(pai)-phosphotransferase (EC 2.7.1.69), encoded by cdf:CD630_07670 or pdc:CDIF630_00884 or cdf:CD630_07640 or cdf:CD630_24180 or pdc:CDIF630_00883 or cdf:CD630_24170 or cdf:CD630_24140.
- NAD + D-mannitol-1-phosphate <-> NADH + H+ + D-fructose-6-phosphate in the cytosol. D-sorbitol-6-phosphate:NAD 2-oxidoreductase (EC 1.1.1.140), encoded by cdf:CD630_07680.
- L-Sorbose + Protein N-pros-phosphohistidine <-> L-Sorbose 1P + Protein histidine in the cytosol. Protein-N(pai)-phosphohistidine:sugar N(pai)-phosphotransferase (EC 2.7.1.69), encoded by cdy:F3K33_23370.
- D-Allose 6-phosphate <-> Allulose 6-phosphate in the cytosol. D-Allose-6-Phosphate Aldose-Ketose-Isomerase (EC 5.3.1.-), encoded by hor:Hore_17930 or cdf:CD630_34800 or cdf:CD630_23200.
- D-Mannose1-phosphate + GTP -> GDP-mannose + PPi in the cytosol. Mannose-1-Phosphate Guanylyltransferase (EC 2.7.7.13), encoded by ful:C4N20_04100 or cdf:CD630_27790 or pyn:PNA2_1456.
- Sorbitol + NAD <-> NADH + H+ + D-Fructose in the cytosol. D-Glucitol:NAD+ 2-oxidoreductase (EC 1.1.1.124, 1.1.1.138, 1.1.1.14), encoded by cdf:CD630_23230 or cdf:CD630_23240 or cdc:CD196_2134 or cdf:CD630_04900.
- ALPHA-D-GLUCOSE <-> D-Fructose in the cytosol. alpha-D-Glucose aldose-ketose-isomerase (EC 5.3.1.5), encoded by cdf:CD630_30640.
- L-Fucose + NAD <-> L-Fucono-1,5-lactone + NADH + H+ in the cytosol. L-fucose:NAD+ 1-oxidoreductase (EC 1.1.1.122), encoded by rxy:Rxyl_3006.